Organism: Mus musculus
Category: Metabolic

Description
A triglyceride (TG, triacylglycerol, TAG, or triacylglyceride) is an ester derived from glycerol and three fatty acids. Triglycerides are the main constituents of body fat in humans and other animals, as well as vegetable fat. They are also present in the blood to enable the bidirectional transference of adipose fat and blood glucose from the liver, and are a major component of human skin oils (Wikipedia). De novo biosynthesis of triglycerides is also known as the phosphatidic acid pathway, and it is mainly associated with the liver and adipose tissue. All membrane-localized enzymes are coloured dark green in the image. First, dihydroxyacetone phosphate (or glycerone phosphate) from glycolysis is used by the cytosolic enzyme glycerol-3-phosphate dehydrogenase [NAD(+)] to synthesize sn-glycerol 3-phosphate. Second, the mitochondrial outer membrane enzyme glycerol-3-phosphate acyltransferase esterifies an acyl-group to the sn-1 position of sn-glycerol 3-phosphate to form 1-acyl-sn-glycerol 3-phosphate (lysophosphatidic acid or LPA). The next three steps are localized to the endoplasmic reticulum membrane. The enzyme 1-acyl-sn-glycerol-3-phosphate acyltransferase converts LPA into phosphatidic acid (1,2-diacyl-sn-glycerol 3-phosphate) by esterifying an acyl-group to the sn-2 position of the glycerol backbone. Next, magnesium-dependent phosphatidate phosphatase catalyzes the conversion of phosphatidic acid into diacylglycerol. Last, the enzyme diacylglycerol O-acyltransferase synthesizes triacylglycerol from diacylglycerol and a fatty acyl-CoA.

Reactions and transport
1. NADH + Dihydroxyacetone phosphate + Hydrogen Ion => NAD + Glycerol 3-phosphate; catalysed by Glycerol-3-phosphate dehydrogenase [NAD(+)], cytoplasmic (Gpd1)
2. Linoleoyl-CoA + Glycerol 3-phosphate => Coenzyme A + LPA(18:2(9Z,12Z)/0:0); catalysed by Glycerol-3-phosphate acyltransferase 1, mitochondrial (Gpam)
3. Transport: LPA(18:2(9Z,12Z)/0:0) [Mitochondrial Outer Membrane] => LPA(18:2(9Z,12Z)/0:0) [Endoplasmic Reticulum Membrane]
4. LPA(18:2(9Z,12Z)/0:0) + gamma-Linolenoyl-CoA => Coenzyme A + PA(18:2(9Z,12Z)/18:3(6Z,9Z,12Z)); catalysed by 1-acyl-sn-glycerol-3-phosphate acyltransferase beta (Agpat2)
5. PA(18:2(9Z,12Z)/18:3(6Z,9Z,12Z)) + Water => DG(18:2(9Z,12Z)/18:3(6Z,9Z,12Z)/0:0) + Phosphate; catalysed by Phosphatidate phosphatase LPIN1 (Lpin1)
6. DG(18:2(9Z,12Z)/18:3(6Z,9Z,12Z)/0:0) + Docosadienoyl-CoA => Coenzyme A + TG(18:2(9Z,12Z)/18:3(6Z,9Z,12Z)/22:2(13Z,16Z)); catalysed by Diacylglycerol O-acyltransferase 1 (Dgat1)

Linked pathways
Glycolysis via Dihydroxyacetone phosphate

Proteins
Diacylglycerol O-acyltransferase 1 (Dgat1, Q9Z2A7); Glycerol-3-phosphate acyltransferase 1, mitochondrial (Gpam, Q61586); Phosphatidate phosphatase LPIN1 (Lpin1, Q91ZP3); 1-acyl-sn-glycerol-3-phosphate acyltransferase beta (Agpat2, Q8K3K7); Glycerol-3-phosphate dehydrogenase [NAD(+)], cytoplasmic (Gpd1, P13707)

Metabolites
Coenzyme A; DG(18:2(9Z,12Z)/18:3(6Z,9Z,12Z)/0:0); Dihydroxyacetone phosphate; Docosadienoyl-CoA; Glycerol 3-phosphate; Hydrogen Ion; LPA(18:2(9Z,12Z)/0:0); Linoleoyl-CoA; NAD; NADH; PA(18:2(9Z,12Z)/18:3(6Z,9Z,12Z)); Phosphate; TG(18:2(9Z,12Z)/18:3(6Z,9Z,12Z)/22:2(13Z,16Z)); Water; gamma-Linolenoyl-CoA

Pathway: De Novo Triacylglycerol Biosynthesis TG(18:2(9Z,12Z)/18:3(6Z,9Z,12Z)/22:2(13Z,16Z)) (SMP0066660, PW067670)